Cardiolipin Biosynthesis CL(i-14:0/a-13:0/a-13:0/i-20:0)[rac] (PW573432)

Organism: Bos taurus
Category: Metabolic
Propagated by homology from PW364115

Summary
Cardiolipin (CL) is an important component of the inner mitochondrial membrane where it constitutes about 20% of the total lipid composition. It is essential for the optimal function of numerous enzymes that are involved in mitochondrial energy metabolism (Wikipedia). Cardiolipin biosynthesis occurs mainly in the mitochondria, but there also exists an alternative synthesis route for CDP-diacylglycerol that takes place in the endoplasmic reticulum. This second route may supplement this pathway. All membrane-localized enzymes are coloured dark green in the image. First, dihydroxyacetone phosphate (or glycerone phosphate) from glycolysis is used by the cytosolic enzyme glycerol-3-phosphate dehydrogenase [NAD(+)] to synthesize sn-glycerol 3-phosphate. Second, the mitochondrial outer membrane enzyme glycerol-3-phosphate acyltransferase esterifies an acyl-group to the sn-1 position of sn-glycerol 3-phosphate to form 1-acyl-sn-glycerol 3-phosphate (lysophosphatidic acid or LPA). Third, the enzyme 1-acyl-sn-glycerol-3-phosphate acyltransferase converts LPA into phosphatidic acid (PA or 1,2-diacyl-sn-glycerol 3-phosphate) by esterifying an acyl-group to the sn-2 position of the glycerol backbone. PA is then transferred to the inner mitochondrial membrane to continue cardiolipin synthesis. Fourth, magnesium-dependent phosphatidate cytidylyltransferase catalyzes the conversion of PA into CDP-diacylglycerol. Fifth, CDP-diacylglycerol--glycerol-3-phosphate 3-phosphatidyltransferase synthesizes phosphatidylglycerophosphate (PGP). Sixth, phosphatidylglycerophosphatase and protein-tyrosine phosphatase dephosphorylates PGP to form phosphatidylglycerol (PG). Last, cardiolipin synthase catalyzes the synthesis of cardiolipin by transferring a phosphatidyl group from a second CDP-diacylglycerol to PG. It requires a divalent metal cation cofactor.

Reactions among these elements
1. Dihydroxyacetone phosphate + NADH => Glycerol 3-phosphate + NAD; catalyst: Glycerol-3-phosphate dehydrogenase [NAD(+)], cytoplasmic (GPD1)
2. Isotetradecanoyl-CoA + Glycerol 3-phosphate => Coenzyme A + LysoPA(i-14:0/0:0); catalyst: Glycerol-3-phosphate acyltransferase
3. LysoPA(i-14:0/0:0) + Anteisotridecanoyl-CoA => PA(i-14:0/a-13:0) + Coenzyme A; catalyst: 1-Acyl-sn-glycerol-3-phosphate acyltransferase epsilon
4. Cytidine triphosphate + PA(i-14:0/a-13:0) => Pyrophosphate + CDP-DG(i-14:0/a-13:0); catalyst: Phosphatidate cytidylyltransferase 2
5. CDP-DG(i-14:0/a-13:0) + Glycerol 3-phosphate => PGP(i-14:0/a-13:0) + Cytidine monophosphate; catalyst: CDP-diacylglycerol--glycerol-3-phosphate 3-phosphatidyltransferase, mitochondrial

Proteins
Glycerol-3-phosphate dehydrogenase [NAD(+)], cytoplasmic (GPD1, Q5EA88); Glycerol-3-phosphate dehydrogenase [NAD(+)], cytoplasmic (GPD1, Q2HJE6); Phosphatidate cytidylyltransferase 2 (CDS2, A0JNC1); CDP-diacylglycerol--glycerol-3-phosphate 3-phosphatidyltransferase, mitochondrial (PGS1, Q2KJ28); Glycerol-3-phosphate acyltransferase; 1-Acyl-sn-glycerol-3-phosphate acyltransferase epsilon; Phosphatidylglycerophosphatase and protein-tyrosine phosphatase 1; Cardiolipin synthase

Genes in the diagram
GPAM, AGPAT4, PTPMT1, CRLS1

Metabolites
Anteisotridecanoyl-CoA; CDP-DG(a-13:0/i-20:0); CDP-DG(i-14:0/a-13:0); Coenzyme A; Cytidine monophosphate; Cytidine triphosphate; Dihydroxyacetone phosphate; Glycerol 3-phosphate; Hydrogen Ion; Isotetradecanoyl-CoA; LysoPA(i-14:0/0:0); NAD; NADH; PA(i-14:0/a-13:0); PG(16:0/16:0); PGP(i-14:0/a-13:0); Phosphate; Pyrophosphate; Water